1792311.0 (lanl/friendlyNets): Propanoate metabolism
Organism: Petroclostridium xylanilyticum
9 reactions and 22 genes.
The model file names no subsystems; reactions are grouped by the subsystem or pathway that their identifiers have in BiGG, VMH, KEGG or MetaCyc, so a group may be only a fragment of its pathway.

1. Propane-1,2-diol hydro-lyase, EC 4.2.1.28
   1,2-Propanediol -> Propanal + H2O  (cytosol)
   Genes: WP_094548539.1 or WP_094548537.1

2. Propane-1,3-diol:NAD+ 1-oxidoreductase, EC 1.1.1.1, 1.1.1.202
   NADH + H+ + Propanal <-> Optal + NAD  (cytosol)
   Genes: WP_094549925.1 or WP_094551436.1 or WP_094550615.1 or WP_094550106.1 or WP_094552186.1 or WP_094549639.1 or WP_198543914.1

3. (S)-methylmalonyl-CoA carboxy-lyase (propanoyl-CoA-forming), EC 4.1.1.41, 4.1.1.94, 7.2.4.3
   H+ + D-methylmalonyl-CoA -> CO2 + Propionyl-CoA  (cytosol)
   Genes: WP_094546645.1

4. propanoyl-CoA:formate C-propanoyltransferase, EC 2.3.1.-, 2.3.1.54
   CoA + 2-Oxobutyrate <-> Formate + Propionyl-CoA  (cytosol)
   Genes: WP_094551348.1 or WP_094549646.1 or WP_094551994.1 or WP_094545523.1

5. propanoyl-CoA:phosphate propanoyltransferase, EC 2.3.1.-, 2.3.1.222, 2.3.1.8
   Phosphate + Propionyl-CoA <-> Propionyl phosphate + CoA  (cytosol)
   Genes: WP_094546516.1

6. glycerone-phosphate phosphate-lyase (methylglyoxal-forming), EC 4.2.3.3
   Glycerone-phosphate -> 2-Oxopropanal + Phosphate  (cytosol)
   Genes: WP_094547504.1

7. Propionyladenylate:CoA propionyltransferase, EC 6.2.1.1, 6.2.1.17
   Propionyladenylate + CoA -> AMP + H+ + Propionyl-CoA  (cytosol)
   Genes: WP_094546083.1

8. Acetoacetyl-CoA:acetate CoA-transferase, EC 2.8.3.-, 2.8.3.8
   Acetate + Acetoacetyl-CoA <-> Acetyl-CoA + Acetoacetate  (cytosol)
   Genes: WP_094547236.1

9. 2-oxobutanoate:ferredoxin 2-oxidoreductase (CoA-propanoylating), EC 1.2.7.1, 1.2.7.2
   CoA + 2-Oxobutyrate + 2 Oxidizedferredoxin -> CO2 + H+ + Propionyl-CoA + 2 Reducedferredoxin  (cytosol)
   Genes: WP_094549684.1 or WP_094549678.1 or WP_094549682.1 or WP_094549680.1